Cardiolipin Biosynthesis CL(18:0/20:2(11Z,14Z)/20:2(11Z,14Z)/20:5(5Z,8Z,11Z,14Z,17Z)) (SMP0650996)

Organism: Rattus norvegicus
Category: Metabolite Pathway / Metabolic
Propagated by homology from SMP

Summary:
Cardiolipin (CL) is an important component of the inner mitochondrial membrane where it constitutes about 20% of the total lipid composition. It is essential for the optimal function of numerous enzymes that are involved in mitochondrial energy metabolism (Wikipedia). Cardiolipin biosynthesis occurs mainly in the mitochondria, but there also exists an alternative synthesis route for CDP-diacylglycerol that takes place in the endoplasmic reticulum. This second route may supplement this pathway. All membrane-localized enzymes are coloured dark green in the image. First, dihydroxyacetone phosphate (or glycerone phosphate) from glycolysis is used by the cytosolic enzyme glycerol-3-phosphate dehydrogenase [NAD(+)] to synthesize sn-glycerol 3-phosphate. Second, the mitochondrial outer membrane enzyme glycerol-3-phosphate acyltransferase esterifies an acyl-group to the sn-1 position of sn-glycerol 3-phosphate to form 1-acyl-sn-glycerol 3-phosphate (lysophosphatidic acid or LPA). Third, the enzyme 1-acyl-sn-glycerol-3-phosphate acyltransferase converts LPA into phosphatidic acid (PA or 1,2-diacyl-sn-glycerol 3-phosphate) by esterifying an acyl-group to the sn-2 position of the glycerol backbone. PA is then transferred to the inner mitochondrial membrane to continue cardiolipin synthesis. Fourth, magnesium-dependent phosphatidate cytidylyltransferase catalyzes the conversion of PA into CDP-diacylglycerol. Fifth, CDP-diacylglycerol--glycerol-3-phosphate 3-phosphatidyltransferase synthesizes phosphatidylglycerophosphate (PGP). Sixth, phosphatidylglycerophosphatase and protein-tyrosine phosphatase dephosphorylates PGP to form phosphatidylglycerol (PG). Last, cardiolipin synthase catalyzes the synthesis of cardiolipin by transferring a phosphatidyl group from a second CDP-diacylglycerol to PG. It requires a divalent metal cation cofactor.

References:
PMID 15057822, PMID 22673903, PMID 15489334, PMID 15632090